One carbon pool by folate in Lactiplantibacillus plantarum
Subsystem of Lactobacillus plantarum strain 1 (Tjmoutinho/Lactobacillus), a genome-scale metabolic model of Lactiplantibacillus plantarum. It holds 11 reactions and 7 genes.
The model file names no subsystems; reactions are grouped by the subsystem or pathway that their identifiers have in BiGG, VMH, KEGG or MetaCyc, so a group may be only a fragment of its pathway.

- NADP + 5-Methyltetrahydrofolate <=> NADPH + H+ + 5-10-Methylenetetrahydrofolate in the cytosol. 5-methyltetrahydrofolate:NADP+ oxidoreductase (EC 1.5.1.20), encoded by 1590_._271_._peg_._1382.
- NADP + 5-10-Methylenetetrahydrofolate <=> NADPH + 5-10-Methenyltetrahydrofolate in the cytosol. 5,10-methylenetetrahydrofolate:NADP+ oxidoreductase (EC 1.5.1.5), encoded by 1590_._271_._peg_._1545 and 1590_._271_._peg_._1545.
- H2O + 5-10-Methenyltetrahydrofolate <=> H+ + 10-Formyltetrahydrofolate in the cytosol. 5,10-Methenyltetrahydrofolate 5-hydrolase(decyclizing) (EC 3.5.4.9), encoded by 1590_._271_._peg_._1703 or (1590_._271_._peg_._1545 and 1590_._271_._peg_._1545).
- ATP + Formate + Tetrahydrofolate <=> ADP + Phosphate + 10-Formyltetrahydrofolate in the cytosol. Formate:tetrahydrofolate ligase (ADP-forming) (EC 6.3.4.3), encoded by 1590_._271_._peg_._1703.
- 2 H+ + Tetrahydrofolate + N-Formyl-GAR <=> H2O + 5-10-Methenyltetrahydrofolate + GAR in the cytosol. rxn03005 (EC 2.1.2.2), encoded by 1590_._271_._peg_._2472.
- H2O + 5-10-Methenyltetrahydrofolate <=> H+ + 5-Formyltetrahydrofolate in the cytosol. S-Aminomethyldihydrolipoylprotein:(6S)-tetrahydrofolate aminomethyltransferase (ammonia-forming) (EC 2.1.2.10), encoded by 1590_._271_._peg_._2472.
- L-Glutamate + 5-Formyltetrahydrofolate <=> H+ + Tetrahydrofolate + N-Formyl-L-glutamate in the cytosol. 5-Formyltetrahydrofolate:L-glutamate N-formiminotransferase (EC 2.1.2.5), encoded by 1590_._271_._peg_._1561.
- NADP + Tetrahydrofolate <=> NADPH + H+ + Dihydrofolate in the cytosol. 5,6,7,8-Tetrahydrofolate:NADP+ oxidoreductase (EC 1.5.1.3), encoded by 1590_._271_._peg_._1780.
- NADP + Dihydrofolate <=> NADPH + H+ + Folate in the cytosol. Dihydrofolate:NADP+ oxidoreductase (EC 1.5.1.3), encoded by 1590_._271_._peg_._1780.
- ATP + 5-Formyltetrahydrofolate => ADP + Phosphate + 5-10-Methenyltetrahydrofolate in the cytosol. 5-Formyltetrahydrofolate cyclo-ligase (ADP-forming) (EC 6.3.3.2), encoded by 1590_._271_._peg_._1519.
- NAD + 5-Methyltetrahydrofolate <=> NADH + H+ + 5-10-Methylenetetrahydrofolate in the cytosol. 5-methyltetrahydrofolate:NAD+ oxidoreductase (EC 1.5.1.20), encoded by 1590_._271_._peg_._1382.